One subsystem of 1196186.3 (emmamglass/PATHGENN), a genome-scale metabolic model of Listeria monocytogenes serotype 1/2a str. 08-7669: 34 reactions.
The model file names no subsystems; reactions are grouped by the subsystem or pathway that their identifiers have in BiGG, VMH, KEGG or MetaCyc, so a group may be only a fragment of its pathway.

1. Trans-Rxnbwi-115362.Ce.Maizeexp.Val_Val
   L-Valine [extracellular] => L-Valine [cytosol]

2. Hypoxanthine transport (periplasm)
   HYXN [extracellular] => HYXN [cytosol]

3. calcium (Ca+2) transport via diffusion (extracellular to periplasm)
   Ca2+ [extracellular] => Ca2+ [cytosol]

4. L-Leucine Transport In Via Sodium Symport
   L-Leucine [extracellular] + Na+ [extracellular] => Na+ [cytosol] + L-Leucine [cytosol]

5. TRANS-RXN0-240.cp
   BIOT [extracellular] => BIOT [cytosol]

6. Riboflavin permease
   Riboflavin [extracellular] => Riboflavin [cytosol]

7. L-histidine transport via diffusion (extracellular to periplasm)
   L-Histidine [extracellular] => L-Histidine [cytosol]

8. magnesium transport in/out via permease (no H+), EC 1.A.35.-.-
   Mg [extracellular] => Mg [cytosol]

9. Trans-Rxnbwi-115362.Ce.Maizeexp.Lys_Lys
   L-Lysine [extracellular] => L-Lysine [cytosol]

10. L-arginine transport via diffusion
   L-Arginine [extracellular] => L-Arginine [cytosol]

11. -
   L-Glutamate [extracellular] + L-Proline [extracellular] => L-Glutamate [cytosol] + L-Proline [cytosol]

12. chloride (Cl-1) transport via diffusion (extracellular to periplasm)
   Cl- [extracellular] => Cl- [cytosol]

13. Folate Transport (Plasma Membrane)
   Folate [extracellular] => Folate [cytosol]

14. Pantothenate transport via diffusion (extracellular to periplasm)
   PAN [extracellular] => PAN [cytosol]

15. L-leucine transport via diffusion (extracellular to periplasm)
   L-Leucine [extracellular] => L-Leucine [cytosol]

16. phosphate transport via diffusion (extracellular to periplasm)
   Phosphate [extracellular] => Phosphate [cytosol]

17. L-isoleucine transport via diffusion (extracellular to periplasm)
   L-Isoleucine [extracellular] => L-Isoleucine [cytosol]

18. L-tyrosine transport via diffusion (extracellular to periplasm)
   L-Tyrosine [extracellular] => L-Tyrosine [cytosol]

19. Potassium uptake, EC 1.A.1.-.-
   K+ [extracellular] => K+ [cytosol]

20. tryptophan uptake
   L-Tryptophan [extracellular] => L-Tryptophan [cytosol]

21. L-cysteine transport via diffusion (extracellular to periplasm)
   L-Cysteine [extracellular] => L-Cysteine [cytosol]

22. Vitamin B6 Transport (Plasma Membrane)
   Pyridoxol [extracellular] => Pyridoxol [cytosol]

23. cobalt (Co+2) transport via diffusion (extracellular to periplasm)
   Co2+ [extracellular] => Co2+ [cytosol]

24. Nicotinamide Transport
   Nicotinamide [extracellular] => Nicotinamide [cytosol]

25. L-methionine transport via diffusion (extracellular to periplasm)
   L-Methionine [extracellular] => L-Methionine [cytosol]

26. Trans-Rxnavi-26433.Ce.Brachyexp.2-Deoxyribose_2-Deoxyribose
   Thyminose [extracellular] => Thyminose [cytosol]

27. manganese transport in via permease (no H+)
   Mn2+ [extracellular] => Mn2+ [cytosol]

28. L-threonine transport via diffusion (extracellular to periplasm)
   L-Threonine [extracellular] => L-Threonine [cytosol]

29. L-phenylalanine transport via diffusion (extracellular to periplasm)
   L-Phenylalanine [extracellular] => L-Phenylalanine [cytosol]

30. L-glutamine transport via diffusion (extracellular to periplasm)
   L-Glutamine [extracellular] => L-Glutamine [cytosol]

31. Trans-Rxnbwi-115362.Ce.Maizeexp.Asn_Asn
   L-Asparagine [extracellular] => L-Asparagine [cytosol]

32. Trans-Rxnbwi-115362.Ce.Maizeexp.Gly_Gly
   Glycine [extracellular] => Glycine [cytosol]

33. glucose transport via diffusion (extracellular to periplasm)
   D-Glucose [extracellular] => D-Glucose [cytosol]

34. L-serine transport via diffusion (extracellular to periplasm)
   L-Serine [extracellular] => L-Serine [cytosol]

Subsystem: Transport